Pseudomonas_E_qingdaonensis_S29_bc29__testmultiplegenomes.RAST.fbamodel (TheMEMOLab/SalmonMicrobialGenomeAtlas_SMGA): Pantothenate and CoA biosynthesis
Organism: an organism or community that the file does not name
14 reactions and 11 genes.
The model file names no subsystems; reactions are grouped by the subsystem or pathway that their identifiers have in BiGG, VMH, KEGG or MetaCyc, so a group may be only a fragment of its pathway.

reaction | equation | compartment | EC | gene rule | PMID
rxn12510_c0: ATP:pantothenate 4'-phosphotransferase | ATP + PAN → ADP + H+ + 4-phosphopantothenate | cytosol_0 | 2.7.1.33 | Pseudomonas_E_qingdaonensis_S29_bc29__testmultiplegenomes.RAST.CDS.5497 | -
rxn09177_c0: 4 Phosphopantothenate L cysteine ligase | CTP + L-Cysteine + 4-phosphopantothenate → PPi + CMP + 2 H+ + (R)-4'-Phosphopantothenoyl-L-cysteine | cytosol_0 | 6.3.2.5 | Pseudomonas_E_qingdaonensis_S29_bc29__testmultiplegenomes.RAST.CDS.5014 | -
rxn02341_c0: N-[(R)-4'-Phosphopantothenoyl]-L-cysteine carboxy-lyase | H+ + (R)-4'-Phosphopantothenoyl-L-cysteine → CO2 + Phosphopantetheine | cytosol_0 | 4.1.1.36 | Pseudomonas_E_qingdaonensis_S29_bc29__testmultiplegenomes.RAST.CDS.5014 | -
rxn02175_c0: ATP:pantetheine-4'-phosphate adenylyltransferase | ATP + Phosphopantetheine → PPi + Dephospho-CoA | cytosol_0 | 2.7.7.3 | Pseudomonas_E_qingdaonensis_S29_bc29__testmultiplegenomes.RAST.CDS.5225 | -
rxn00100_c0: ATP:dephospho-CoA 3'-phosphotransferase | ATP + Dephospho-CoA → ADP + CoA + H+ | cytosol_0 | 2.7.1.24 | Pseudomonas_E_qingdaonensis_S29_bc29__testmultiplegenomes.RAST.CDS.5877 | -
rxn12512_c0: 4 Phosphopantothenate L cysteine ligase | ATP + L-Cysteine + 4-phosphopantothenate → PPi + AMP + 2 H+ + (R)-4'-Phosphopantothenoyl-L-cysteine | cytosol_0 | 6.3.2.5, 6.3.2.51 | Pseudomonas_E_qingdaonensis_S29_bc29__testmultiplegenomes.RAST.CDS.5014 | -
rxn03047_c0: ATP:pantothenate 4'-phosphotransferase | ATP + N-Pantothenoylcysteine → ADP + H+ + (R)-4'-Phosphopantothenoyl-L-cysteine | cytosol_0 | 2.7.1.33 | Pseudomonas_E_qingdaonensis_S29_bc29__testmultiplegenomes.RAST.CDS.5497 | -
rxn01790_c0: Pantoate NADP plus 2 oxidoreductase | NADP + Pantoate ⇌ NADPH + H+ + 2-Dehydropantoate | cytosol_0 | 1.1.1.169 | Pseudomonas_E_qingdaonensis_S29_bc29__testmultiplegenomes.RAST.CDS.6068 | -
rxn00912_c0: 5 10 Methylenetetrahydrofolate 3 methyl 2 oxobutanoate hydroxymethyltransferase | H2O + 3-Methyl-2-oxobutanoate + 5-10-Methylenetetrahydrofolate ⇌ Tetrahydrofolate + 2-Dehydropantoate | cytosol_0 | 2.1.2.11 | Pseudomonas_E_qingdaonensis_S29_bc29__testmultiplegenomes.RAST.CDS.5422 or Pseudomonas_E_qingdaonensis_S29_bc29__testmultiplegenomes.RAST.CDS.5815 | -
rxn02128_c0: ATP:pantothenate 4'-phosphotransferase | ATP + Pantetheine → ADP + H+ + Phosphopantetheine | cytosol_0 | 2.7.1.33, 2.7.1.34 | Pseudomonas_E_qingdaonensis_S29_bc29__testmultiplegenomes.RAST.CDS.5497 | -
rxn02186_c0: 2,3-Dihydroxy-3-methylbutanoate:NADP+ oxidoreductase (isomerizing) | NADPH + H+ + ALCTT ⇌ NADP + 2,3-Dihydroxy-isovalerate | cytosol_0 | 1.1.1.86 | Pseudomonas_E_qingdaonensis_S29_bc29__testmultiplegenomes.RAST.CDS.5844 | -
rxn00898_c0: 2,3-Dihydroxy-3-methylbutanoate hydro-lyase | 2,3-Dihydroxy-isovalerate → H2O + 3-Methyl-2-oxobutanoate | cytosol_0 | 4.2.1.9 | Pseudomonas_E_qingdaonensis_S29_bc29__testmultiplegenomes.RAST.CDS.5216 | -
rxn06022_c0: [Acyl-carrier-protein] 4'-pantetheine-phosphohydrolase | H2O + ACP → 2 H+ + Phosphopantetheine + apo-ACP | cytosol_0 | 3.1.4.14 | Pseudomonas_E_qingdaonensis_S29_bc29__testmultiplegenomes.RAST.CDS.6106 | -
rxn06023_c0: CoA:apo-[acyl-carrier-protein] pantetheinephosphotransferase | CoA + apo-ACP ⇌ Adenosine 3-5-bisphosphate + ACP | cytosol_0 | 2.7.8.-, 2.7.8.7 | Pseudomonas_E_qingdaonensis_S29_bc29__testmultiplegenomes.RAST.CDS.128 | -

Genes: Pseudomonas_E_qingdaonensis_S29_bc29__testmultiplegenomes.RAST.CDS.5014, Pseudomonas_E_qingdaonensis_S29_bc29__testmultiplegenomes.RAST.CDS.5216, Pseudomonas_E_qingdaonensis_S29_bc29__testmultiplegenomes.RAST.CDS.5877, Pseudomonas_E_qingdaonensis_S29_bc29__testmultiplegenomes.RAST.CDS.5225, Pseudomonas_E_qingdaonensis_S29_bc29__testmultiplegenomes.RAST.CDS.6106, Pseudomonas_E_qingdaonensis_S29_bc29__testmultiplegenomes.RAST.CDS.128, Pseudomonas_E_qingdaonensis_S29_bc29__testmultiplegenomes.RAST.CDS.5497, Pseudomonas_E_qingdaonensis_S29_bc29__testmultiplegenomes.RAST.CDS.6068, Pseudomonas_E_qingdaonensis_S29_bc29__testmultiplegenomes.RAST.CDS.5422, Pseudomonas_E_qingdaonensis_S29_bc29__testmultiplegenomes.RAST.CDS.5815, Pseudomonas_E_qingdaonensis_S29_bc29__testmultiplegenomes.RAST.CDS.5844